# Cardiolipin Biosynthesis CL(i-12:0/18:2(9Z,11Z)/a-21:0/18:2(9Z,11Z)) (SMP0049194, PW050102)

Organism: Homo sapiens
Category: Disease

## Reactions and transport
1. NADH + Dihydroxyacetone phosphate + Hydrogen Ion => NAD + Glycerol 3-phosphate; catalyst: Glycerol-3-phosphate dehydrogenase [NAD(+)], cytoplasmic (GPD1)
2. Isododecanoyl-CoA + Glycerol 3-phosphate => Coenzyme A + LPA(i-12:0/0:0); catalyst: Glycerol-3-phosphate acyltransferase 1, mitochondrial (GPAM)
3. LPA(i-12:0/0:0) + (9Z,11Z)-Octadecadienoyl-CoA => Coenzyme A + PA(i-12:0/18:2(9Z,11Z)); catalyst: 1-acyl-sn-glycerol-3-phosphate acyltransferase epsilon (AGPAT5)
4. Cytidine triphosphate + PA(i-12:0/18:2(9Z,11Z)) => CDP-DG(i-12:0/18:2(9Z,11Z)) + Pyrophosphate; catalyst: Phosphatidate cytidylyltransferase 2 (CDS2); EC 2.7.7.41
5. CDP-DG(i-12:0/18:2(9Z,11Z)) + Glycerol 3-phosphate => Cytidine monophosphate + PGP(i-12:0/18:2(9Z,11Z)); catalyst: CDP-diacylglycerol--glycerol-3-phosphate 3-phosphatidyltransferase, mitochondrial (PGS1); EC 2.7.8.5
6. PGP(i-12:0/18:2(9Z,11Z)) + Water => PG(i-12:0/18:2(9Z,11Z)) + Phosphate; catalyst: Phosphatidylglycerophosphatase and protein-tyrosine phosphatase 1 (PTPMT1)
7. PG(i-12:0/18:2(9Z,11Z)) + CDP-DG(a-21:0/18:2(9Z,11Z)) => Cytidine monophosphate + CL(i-12:0/18:2(9Z,11Z)/a-21:0/18:2(9Z,11Z)); catalyst: Cardiolipin synthase (CRLS1)

## Linked pathways
Glycolysis via Dihydroxyacetone phosphate

## Proteins
Phosphatidate cytidylyltransferase 2 (CDS2, O95674); Cardiolipin synthase (CRLS1, Q9UJA2); CDP-diacylglycerol--glycerol-3-phosphate 3-phosphatidyltransferase, mitochondrial (PGS1, Q32NB8); Glycerol-3-phosphate acyltransferase 1, mitochondrial (GPAM, Q9HCL2); Glycerol-3-phosphate dehydrogenase [NAD(+)], cytoplasmic (GPD1, P21695); Phosphatidylglycerophosphatase and protein-tyrosine phosphatase 1 (PTPMT1, Q8WUK0); 1-acyl-sn-glycerol-3-phosphate acyltransferase epsilon (AGPAT5, Q9NUQ2)

## Metabolites
(9Z,11Z)-Octadecadienoyl-CoA; CDP-DG(a-21:0/18:2(9Z,11Z)); CDP-DG(i-12:0/18:2(9Z,11Z)); CL(i-12:0/18:2(9Z,11Z)/a-21:0/18:2(9Z,11Z)); Coenzyme A; Cytidine monophosphate; Cytidine triphosphate; Dihydroxyacetone phosphate; Glycerol 3-phosphate; Hydrogen Ion; Isododecanoyl-CoA; LPA(i-12:0/0:0); NAD; NADH; PA(i-12:0/18:2(9Z,11Z)); PG(i-12:0/18:2(9Z,11Z)); PGP(i-12:0/18:2(9Z,11Z)); Phosphate; Pyrophosphate; Water

## Summary
Cardiolipin (CL) is an important component of the inner mitochondrial membrane where it constitutes about 20% of the total lipid composition. It is essential for the optimal function of numerous enzymes that are involved in mitochondrial energy metabolism. (Wikipedia) Cardiolipin biosynthesis occurs mainly in the mitochondria, but there also exists an alternative synthesis route for CDP-diacylglycerol that takes place in the endoplasmic reticulum. This second route may supplement this pathway. All membrane-localized enzymes are coloured dark green in the image. First, dihydroxyacetone phosphate (or glycerone phosphate) from glycolysis is used by the cytosolic enzyme glycerol-3-phosphate dehydrogenase [NAD(+)] to synthesize sn-glycerol 3-phosphate. Second, the mitochondrial outer membrane enzyme glycerol-3-phosphate acyltransferase esterifies an acyl-group to the sn-1 position of sn-glycerol 3-phosphate to form 1-acyl-sn-glycerol 3-phosphate (lysophosphatidic acid or LPA). Third, the enzyme 1-acyl-sn-glycerol-3-phosphate acyltransferase converts LPA into phosphatidic acid (PA or 1,2-diacyl-sn-glycerol 3-phosphate) by esterifying an acyl-group to the sn-2 position of the glycerol backbone. PA is then transferred to the inner mitochondrial membrane to continue cardiolipin synthesis. Fourth, magnesium-dependent phosphatidate cytidylyltransferase catalyzes the conversion of PA into CDP-diacylglycerol. Fifth, CDP-diacylglycerol--glycerol-3-phosphate 3-phosphatidyltransferase synthesizes phosphatidylglycerophosphate (PGP). Sixth, phosphatidylglycerophosphatase and protein-tyrosine phosphatase dephosphorylates PGP to form phosphatidylglycerol (PG). Last, cardiolipin synthase catalyzes the synthesis of cardiolipin by transferring a phosphatidyl group from a second CDP-diacylglycerol to PG. It requires a divalent metal cation cofactor. Newly synthesized cardiolipins undergo remodeling, a process carried out by the enzyme tafazzin. A mutated tafazzin gene disrupts this post-synthetic remodeling and causes Barth syndrome (BTHS), an X-linked human disease (PMID: 16973164). BTHS patients seem to lack acyl specificity and consequently, many potential cardiolipin species can exist (PMID: 16226238).

## References
PMID 16678169, PMID 21173190, PMID 22409430, PMID 18238778, PMID 16460752, PMID 24549054, PMID 7772607, PMID 14702039, PMID 17974005